v4.1.2 (Halion1/dFBA-Y.lipo): Ubiquinone and other terpenoid-quinone biosynthesis
Organism: Yarrowia lipolytica
10 reactions and 11 genes.

1. 2-hexaprenyl-6-methoxyphenol monooxygenase (y000022), EC 1.14.13.-, 2.1.1.114, 2.1.1.201, 2.1.1.64, 2.7.-.-
   2-hexaprenyl-6-methoxyphenol + oxygen => 2-hexaprenyl-6-methoxy-1,4-benzoquinone + H2O  (mitochondrion)
   Genes: YALI0F27247g and YALI0B15664g and YALI0A09042g and YALI0F27313g and YALI0C18205g and YALI0B15884g and YALI0E15224g
   Evidence: PMID 15792955
   KEGG R04982
   Note: Reaction included due to orthology and bidirectional BLAST with S. cerevisiae gene, added by getModelFromHomology, manual curated grRules

2. 2-hexaprenyl-6-methoxy-1,4-benzoquinone methyltransferase (y000021), EC 1.14.13.-, 2.1.1.114, 2.1.1.201, 2.1.1.64, 2.7.-.-
   2-hexaprenyl-6-methoxy-1,4-benzoquinone + S-adenosyl-L-methionine => 2-hexaprenyl-6-methoxy-3-methyl-1,4-benzoquinone + H+ + S-adenosyl-L-homocysteine  (mitochondrion)
   Genes: YALI0F27247g and YALI0B15664g and YALI0A09042g and YALI0F27313g and YALI0C18205g and YALI0B15884g and YALI0E15224g
   Evidence: PMID 15792955
   KEGG R04983
   Note: Reaction included due to orthology and bidirectional BLAST with S. cerevisiae gene, added by getModelFromHomology, manual curated grRules

3. quinone oxidoreductase (y000963), EC 1.14.13.-, 2.1.1.114, 2.1.1.201, 2.1.1.64, 2.7.-.-
   2-hexaprenyl-6-methoxy-3-methyl-1,4-benzoquinone + H+ + NADH + oxygen => 2-hexaprenyl-5-hydroxy-6-methoxy-3-methyl-1,4-benzoquinone + H2O + NAD  (mitochondrion)
   Genes: YALI0F27247g and YALI0B15664g and YALI0A09042g and YALI0F27313g and YALI0C18205g and YALI0B15884g and YALI0E15224g
   Note: Reaction included due to orthology and bidirectional BLAST with S. cerevisiae gene, added by getModelFromHomology, manual curated grRules

4. hexaprenyldihydroxybenzoate methyltransferase (y000532), EC 1.14.13.-, 2.1.1.114, 2.1.1.201, 2.1.1.64, 2.7.-.-
   2-hexaprenyl-5-hydroxy-6-methoxy-3-methyl-1,4-benzoquinone + H+ + S-adenosyl-L-methionine => S-adenosyl-L-homocysteine + ubiquinol-6  (mitochondrion)
   Genes: YALI0F27247g and YALI0B15664g and YALI0A09042g and YALI0F27313g and YALI0C18205g and YALI0B15884g and YALI0E15224g
   Note: Reaction included due to orthology and bidirectional BLAST with S. cerevisiae gene, added by getModelFromHomology, manual curated grRules

5. hydroxybenzoate octaprenyltransferase (y000555), EC 2.5.1.39
   4-hydroxybenzoate + hexaprenyl diphosphate => 3-hexaprenyl-4-hydroxybenzoic acid + diphosphate  (mitochondrion)
   Genes: YALI0F05610g
   KEGG R05616
   Note: Reaction included due to orthology and bidirectional BLAST with S. cerevisiae gene, added by getModelFromHomology

6. S-adenosyl-L-methionine:3-hexaprenyl-4,5-dihydroxylate O-methyltransferase (y000985), EC 1.14.13.-, 2.1.1.114, 2.1.1.201, 2.1.1.64, 2.7.-.-
   3-hexaprenyl-4,5-dihydroxybenzoic acid + S-adenosyl-L-methionine => 3-hexaprenyl-4-hydroxy-5-methoxybenzoic acid + H+ + S-adenosyl-L-homocysteine  (mitochondrion)
   Genes: YALI0F27247g and YALI0B15664g and YALI0A09042g and YALI0F27313g and YALI0C18205g and YALI0B15884g and YALI0E15224g
   Evidence: PMID 15792955
   KEGG R04711
   Note: Reaction included due to orthology and bidirectional BLAST with S. cerevisiae gene, added by getModelFromHomology, manual curated grRules

7. 2-aminoadipate transaminase (y000018), EC 2.6.1.39, 2.6.1.57, 2.6.1.7
   2-oxoadipic acid + L-glutamate <=> 2-oxoglutarate + L-2-aminoadipate  (cytoplasm)
   Genes: YALI0E08360g or YALI0E20977g or YALI0E28787g
   Evidence: PMID 10714900, 19342587
   KEGG R01939
   Note: Reaction included due to orthology and bidirectional BLAST with S. cerevisiae gene, added by getModelFromHomology

8. phenylalanine transaminase (y000851), EC 2.6.1.39, 2.6.1.57
   2-oxoglutarate + L-phenylalanine <=> keto-phenylpyruvate + L-glutamate  (cytoplasm)
   Genes: YALI0E20977g
   Evidence: PMID 9491082, 9491083
   KEGG R00694
   Note: Reaction included due to orthology and bidirectional BLAST with S. cerevisiae gene, added by getModelFromHomology

9. tyrosine transaminase (y001063), EC 2.6.1.39, 2.6.1.57
   3-(4-hydroxyphenyl)pyruvate + L-glutamate <=> 2-oxoglutarate + L-tyrosine  (cytoplasm)
   Genes: YALI0E20977g
   Evidence: PMID 9491082, 9491083
   KEGG R00734
   Note: Reaction included due to orthology and bidirectional BLAST with S. cerevisiae gene, added by getModelFromHomology

10. tryptophan transaminase (y001056), EC 2.6.1.39, 2.6.1.57
   2-oxoglutarate + L-tryptophan => indole-3-pyruvate + L-glutamate  (cytoplasm)
   Genes: YALI0E20977g
   Evidence: PMID 9491082, 9491083
   KEGG R00684
   Note: Reaction included due to orthology and bidirectional BLAST with S. cerevisiae gene, added by getModelFromHomology